modelSCE_BGL (edkerk/pcSecYeastSpecies): Transport (part 4 of 40)
Organism: Saccharomyces cerevisiae S288C
9744 reactions and 290 genes.
The model file names no subsystems; reactions are grouped by the subsystem or pathway that their identifiers have in BiGG, VMH, KEGG or MetaCyc, so a group may be only a fragment of its pathway.

753. 1-phosphatidyl-1D-myo-inositol (1-16:1, 2-16:1) transport, ER membrane-vacuolar membrane
   1-phosphatidyl-1D-myo-inositol (1-16:1, 2-16:1) [endoplasmic reticulum membrane] <-> 1-phosphatidyl-1D-myo-inositol (1-16:1, 2-16:1) [vacuolar membrane]

754. 1-phosphatidyl-1D-myo-inositol (1-16:1, 2-16:1) transport, ER membrane-cell envelope
   1-phosphatidyl-1D-myo-inositol (1-16:1, 2-16:1) [endoplasmic reticulum membrane] <-> 1-phosphatidyl-1D-myo-inositol (1-16:1, 2-16:1) [cell envelope]

755. 1-phosphatidyl-1D-myo-inositol (1-16:1, 2-16:1) transport, ER membrane-nucleus
   1-phosphatidyl-1D-myo-inositol (1-16:1, 2-16:1) [endoplasmic reticulum membrane] <-> 1-phosphatidyl-1D-myo-inositol (1-16:1, 2-16:1) [nucleus]

756. 1-phosphatidyl-1D-myo-inositol (1-18:0, 2-16:1) transport, cytoplasm-ER membrane
   1-phosphatidyl-1D-myo-inositol (1-18:0, 2-16:1) [cytoplasm] <-> 1-phosphatidyl-1D-myo-inositol (1-18:0, 2-16:1) [endoplasmic reticulum membrane]

757. 1-phosphatidyl-1D-myo-inositol (1-18:0, 2-16:1) transport, ER membrane-Golgi membrane
   1-phosphatidyl-1D-myo-inositol (1-18:0, 2-16:1) [endoplasmic reticulum membrane] <-> 1-phosphatidyl-1D-myo-inositol (1-18:0, 2-16:1) [Golgi membrane]

758. inositolphosphotransferase (PI (1-18:0, 2-16:1) MIPC-A (C24))
   mannosylinositol phosphorylceramide A (C24) [Golgi] + 1-phosphatidyl-1D-myo-inositol (1-18:0, 2-16:1) [Golgi membrane] -> inositol phosphomannosylinositol phosphoceramide A (C24) [Golgi] + diglyceride (1-18:0, 2-16:1) [Golgi membrane]
   Genes: IPT1 [YDR072C]

759. inositolphosphotransferase (PI (1-18:0, 2-16:1) MIPC-A (C26))
   mannosylinositol phosphorylceramide A (C26) [Golgi] + 1-phosphatidyl-1D-myo-inositol (1-18:0, 2-16:1) [Golgi membrane] -> inositol phosphomannosylinositol phosphoceramide A (C26) [Golgi] + diglyceride (1-18:0, 2-16:1) [Golgi membrane]
   Genes: IPT1 [YDR072C]

760. inositolphosphotransferase (PI (1-18:0, 2-16:1) MIPC-B' (C24))
   mannosylinositol phosphorylceramide B' (C24) [Golgi] + 1-phosphatidyl-1D-myo-inositol (1-18:0, 2-16:1) [Golgi membrane] -> inositol phosphomannosylinositol phosphoceramide B' (C24) [Golgi] + diglyceride (1-18:0, 2-16:1) [Golgi membrane]
   Genes: IPT1 [YDR072C]

761. inositolphosphotransferase (PI (1-18:0, 2-16:1) MIPC-B' (C26))
   mannosylinositol phosphorylceramide B' (C26) [Golgi] + 1-phosphatidyl-1D-myo-inositol (1-18:0, 2-16:1) [Golgi membrane] -> inositol phosphomannosylinositol phosphoceramide B' (C26) [Golgi] + diglyceride (1-18:0, 2-16:1) [Golgi membrane]
   Genes: IPT1 [YDR072C]

762. inositolphosphotransferase (PI (1-18:0, 2-16:1) MIPC-B (C24))
   mannosylinositol phosphorylceramide B (C24) [Golgi] + 1-phosphatidyl-1D-myo-inositol (1-18:0, 2-16:1) [Golgi membrane] -> inositol phosphomannosylinositol phosphoceramide B (C24) [Golgi] + diglyceride (1-18:0, 2-16:1) [Golgi membrane]
   Genes: IPT1 [YDR072C]

763. inositolphosphotransferase (PI (1-18:0, 2-16:1) MIPC-B (C26))
   mannosylinositol phosphorylceramide B (C26) [Golgi] + 1-phosphatidyl-1D-myo-inositol (1-18:0, 2-16:1) [Golgi membrane] -> inositol phosphomannosylinositol phosphoceramide B (C26) [Golgi] + diglyceride (1-18:0, 2-16:1) [Golgi membrane]
   Genes: IPT1 [YDR072C]

764. inositolphosphotransferase (PI (1-18:0, 2-16:1) MIPC-C (C24))
   mannosylinositol phosphorylceramide C (C24) [Golgi] + 1-phosphatidyl-1D-myo-inositol (1-18:0, 2-16:1) [Golgi membrane] -> inositol phosphomannosylinositol phosphoceramide C (C24) [Golgi] + diglyceride (1-18:0, 2-16:1) [Golgi membrane]
   Genes: IPT1 [YDR072C]

765. inositolphosphotransferase (PI (1-18:0, 2-16:1) MIPC-C (C26))
   mannosylinositol phosphorylceramide C (C26) [Golgi] + 1-phosphatidyl-1D-myo-inositol (1-18:0, 2-16:1) [Golgi membrane] -> inositol phosphomannosylinositol phosphoceramide C (C26) [Golgi] + diglyceride (1-18:0, 2-16:1) [Golgi membrane]
   Genes: IPT1 [YDR072C]

766. inositolphosphotransferase (PI (1-18:0, 2-16:1) MIPC-D (C24))
   mannosylinositol phosphorylceramide D (C24) [Golgi] + 1-phosphatidyl-1D-myo-inositol (1-18:0, 2-16:1) [Golgi membrane] -> inositol phosphomannosylinositol phosphoceramide D (C24) [Golgi] + diglyceride (1-18:0, 2-16:1) [Golgi membrane]
   Genes: IPT1 [YDR072C]

767. inositolphosphotransferase (PI (1-18:0, 2-16:1) MIPC-D (C26))
   mannosylinositol phosphorylceramide D (C26) [Golgi] + 1-phosphatidyl-1D-myo-inositol (1-18:0, 2-16:1) [Golgi membrane] -> inositol phosphomannosylinositol phosphoceramide D (C26) [Golgi] + diglyceride (1-18:0, 2-16:1) [Golgi membrane]
   Genes: IPT1 [YDR072C]

768. IPC synthase (PI (1-18:0, 2-16:1) ceramide-1 (C24))
   ceramide-1 (C24) [Golgi] + 1-phosphatidyl-1D-myo-inositol (1-18:0, 2-16:1) [Golgi membrane] -> inositol-P-ceramide A (C24) [Golgi] + diglyceride (1-18:0, 2-16:1) [Golgi membrane]
   Genes: KEI1 [YDR367W] and AUR1 [YKL004W]

769. IPC synthase (PI (1-18:0, 2-16:1) ceramide-1 (C26))
   ceramide-1 (C26) [Golgi] + 1-phosphatidyl-1D-myo-inositol (1-18:0, 2-16:1) [Golgi membrane] -> inositol-P-ceramide A (C26) [Golgi] + diglyceride (1-18:0, 2-16:1) [Golgi membrane]
   Genes: KEI1 [YDR367W] and AUR1 [YKL004W]

770. IPC synthase (PI (1-18:0, 2-16:1) ceramide-2 (C24))
   ceramide-2 (C24) [Golgi] + 1-phosphatidyl-1D-myo-inositol (1-18:0, 2-16:1) [Golgi membrane] -> inositol-P-ceramide B (C24) [Golgi] + diglyceride (1-18:0, 2-16:1) [Golgi membrane]
   Genes: KEI1 [YDR367W] and AUR1 [YKL004W]

771. IPC synthase (PI (1-18:0, 2-16:1) ceramide-2 (C26))
   ceramide-2 (C26) [Golgi] + 1-phosphatidyl-1D-myo-inositol (1-18:0, 2-16:1) [Golgi membrane] -> inositol-P-ceramide B (C26) [Golgi] + diglyceride (1-18:0, 2-16:1) [Golgi membrane]
   Genes: KEI1 [YDR367W] and AUR1 [YKL004W]

772. IPC synthase (PI (1-18:0, 2-16:1) ceramide-4 (C24))
   ceramide-4 (C24) [Golgi] + 1-phosphatidyl-1D-myo-inositol (1-18:0, 2-16:1) [Golgi membrane] -> inositol-P-ceramide D (C24) [Golgi] + diglyceride (1-18:0, 2-16:1) [Golgi membrane]
   Genes: KEI1 [YDR367W] and AUR1 [YKL004W]

773. IPC synthase (PI (1-18:0, 2-16:1) ceramide-4 (C26))
   ceramide-4 (C26) [Golgi] + 1-phosphatidyl-1D-myo-inositol (1-18:0, 2-16:1) [Golgi membrane] -> inositol-P-ceramide D (C26) [Golgi] + diglyceride (1-18:0, 2-16:1) [Golgi membrane]
   Genes: KEI1 [YDR367W] and AUR1 [YKL004W]

774. 1-phosphatidyl-1D-myo-inositol (1-18:0, 2-16:1) transport, ER membrane-vacuolar membrane
   1-phosphatidyl-1D-myo-inositol (1-18:0, 2-16:1) [endoplasmic reticulum membrane] <-> 1-phosphatidyl-1D-myo-inositol (1-18:0, 2-16:1) [vacuolar membrane]

775. 1-phosphatidyl-1D-myo-inositol (1-18:0, 2-16:1) transport, ER membrane-cell envelope
   1-phosphatidyl-1D-myo-inositol (1-18:0, 2-16:1) [endoplasmic reticulum membrane] <-> 1-phosphatidyl-1D-myo-inositol (1-18:0, 2-16:1) [cell envelope]

776. 1-phosphatidyl-1D-myo-inositol (1-18:0, 2-16:1) transport, ER membrane-nucleus
   1-phosphatidyl-1D-myo-inositol (1-18:0, 2-16:1) [endoplasmic reticulum membrane] <-> 1-phosphatidyl-1D-myo-inositol (1-18:0, 2-16:1) [nucleus]

777. 1-phosphatidyl-1D-myo-inositol (1-18:1, 2-16:1) transport, cytoplasm-ER membrane
   1-phosphatidyl-1D-myo-inositol (1-18:1, 2-16:1) [cytoplasm] <-> 1-phosphatidyl-1D-myo-inositol (1-18:1, 2-16:1) [endoplasmic reticulum membrane]

778. 1-phosphatidyl-1D-myo-inositol (1-18:1, 2-16:1) transport, ER membrane-Golgi membrane
   1-phosphatidyl-1D-myo-inositol (1-18:1, 2-16:1) [endoplasmic reticulum membrane] <-> 1-phosphatidyl-1D-myo-inositol (1-18:1, 2-16:1) [Golgi membrane]

779. inositolphosphotransferase (PI (1-18:1, 2-16:1) MIPC-A (C24))
   mannosylinositol phosphorylceramide A (C24) [Golgi] + 1-phosphatidyl-1D-myo-inositol (1-18:1, 2-16:1) [Golgi membrane] -> inositol phosphomannosylinositol phosphoceramide A (C24) [Golgi] + diglyceride (1-18:1, 2-16:1) [Golgi membrane]
   Genes: IPT1 [YDR072C]

780. inositolphosphotransferase (PI (1-18:1, 2-16:1) MIPC-A (C26))
   mannosylinositol phosphorylceramide A (C26) [Golgi] + 1-phosphatidyl-1D-myo-inositol (1-18:1, 2-16:1) [Golgi membrane] -> inositol phosphomannosylinositol phosphoceramide A (C26) [Golgi] + diglyceride (1-18:1, 2-16:1) [Golgi membrane]
   Genes: IPT1 [YDR072C]

781. inositolphosphotransferase (PI (1-18:1, 2-16:1) MIPC-B' (C24))
   mannosylinositol phosphorylceramide B' (C24) [Golgi] + 1-phosphatidyl-1D-myo-inositol (1-18:1, 2-16:1) [Golgi membrane] -> inositol phosphomannosylinositol phosphoceramide B' (C24) [Golgi] + diglyceride (1-18:1, 2-16:1) [Golgi membrane]
   Genes: IPT1 [YDR072C]

782. inositolphosphotransferase (PI (1-18:1, 2-16:1) MIPC-B' (C26))
   mannosylinositol phosphorylceramide B' (C26) [Golgi] + 1-phosphatidyl-1D-myo-inositol (1-18:1, 2-16:1) [Golgi membrane] -> inositol phosphomannosylinositol phosphoceramide B' (C26) [Golgi] + diglyceride (1-18:1, 2-16:1) [Golgi membrane]
   Genes: IPT1 [YDR072C]

783. inositolphosphotransferase (PI (1-18:1, 2-16:1) MIPC-B (C24))
   mannosylinositol phosphorylceramide B (C24) [Golgi] + 1-phosphatidyl-1D-myo-inositol (1-18:1, 2-16:1) [Golgi membrane] -> inositol phosphomannosylinositol phosphoceramide B (C24) [Golgi] + diglyceride (1-18:1, 2-16:1) [Golgi membrane]
   Genes: IPT1 [YDR072C]

784. inositolphosphotransferase (PI (1-18:1, 2-16:1) MIPC-B (C26))
   mannosylinositol phosphorylceramide B (C26) [Golgi] + 1-phosphatidyl-1D-myo-inositol (1-18:1, 2-16:1) [Golgi membrane] -> inositol phosphomannosylinositol phosphoceramide B (C26) [Golgi] + diglyceride (1-18:1, 2-16:1) [Golgi membrane]
   Genes: IPT1 [YDR072C]

785. inositolphosphotransferase (PI (1-18:1, 2-16:1) MIPC-C (C24))
   mannosylinositol phosphorylceramide C (C24) [Golgi] + 1-phosphatidyl-1D-myo-inositol (1-18:1, 2-16:1) [Golgi membrane] -> inositol phosphomannosylinositol phosphoceramide C (C24) [Golgi] + diglyceride (1-18:1, 2-16:1) [Golgi membrane]
   Genes: IPT1 [YDR072C]

786. inositolphosphotransferase (PI (1-18:1, 2-16:1) MIPC-C (C26))
   mannosylinositol phosphorylceramide C (C26) [Golgi] + 1-phosphatidyl-1D-myo-inositol (1-18:1, 2-16:1) [Golgi membrane] -> inositol phosphomannosylinositol phosphoceramide C (C26) [Golgi] + diglyceride (1-18:1, 2-16:1) [Golgi membrane]
   Genes: IPT1 [YDR072C]

787. inositolphosphotransferase (PI (1-18:1, 2-16:1) MIPC-D (C24))
   mannosylinositol phosphorylceramide D (C24) [Golgi] + 1-phosphatidyl-1D-myo-inositol (1-18:1, 2-16:1) [Golgi membrane] -> inositol phosphomannosylinositol phosphoceramide D (C24) [Golgi] + diglyceride (1-18:1, 2-16:1) [Golgi membrane]
   Genes: IPT1 [YDR072C]

788. inositolphosphotransferase (PI (1-18:1, 2-16:1) MIPC-D (C26))
   mannosylinositol phosphorylceramide D (C26) [Golgi] + 1-phosphatidyl-1D-myo-inositol (1-18:1, 2-16:1) [Golgi membrane] -> inositol phosphomannosylinositol phosphoceramide D (C26) [Golgi] + diglyceride (1-18:1, 2-16:1) [Golgi membrane]
   Genes: IPT1 [YDR072C]

789. IPC synthase (PI (1-18:1, 2-16:1) ceramide-1 (C24))
   ceramide-1 (C24) [Golgi] + 1-phosphatidyl-1D-myo-inositol (1-18:1, 2-16:1) [Golgi membrane] -> inositol-P-ceramide A (C24) [Golgi] + diglyceride (1-18:1, 2-16:1) [Golgi membrane]
   Genes: KEI1 [YDR367W] and AUR1 [YKL004W]

790. IPC synthase (PI (1-18:1, 2-16:1) ceramide-1 (C26))
   ceramide-1 (C26) [Golgi] + 1-phosphatidyl-1D-myo-inositol (1-18:1, 2-16:1) [Golgi membrane] -> inositol-P-ceramide A (C26) [Golgi] + diglyceride (1-18:1, 2-16:1) [Golgi membrane]
   Genes: KEI1 [YDR367W] and AUR1 [YKL004W]

791. IPC synthase (PI (1-18:1, 2-16:1) ceramide-2 (C24))
   ceramide-2 (C24) [Golgi] + 1-phosphatidyl-1D-myo-inositol (1-18:1, 2-16:1) [Golgi membrane] -> inositol-P-ceramide B (C24) [Golgi] + diglyceride (1-18:1, 2-16:1) [Golgi membrane]
   Genes: KEI1 [YDR367W] and AUR1 [YKL004W]

792. IPC synthase (PI (1-18:1, 2-16:1) ceramide-2 (C26))
   ceramide-2 (C26) [Golgi] + 1-phosphatidyl-1D-myo-inositol (1-18:1, 2-16:1) [Golgi membrane] -> inositol-P-ceramide B (C26) [Golgi] + diglyceride (1-18:1, 2-16:1) [Golgi membrane]
   Genes: KEI1 [YDR367W] and AUR1 [YKL004W]

793. IPC synthase (PI (1-18:1, 2-16:1) ceramide-4 (C24))
   ceramide-4 (C24) [Golgi] + 1-phosphatidyl-1D-myo-inositol (1-18:1, 2-16:1) [Golgi membrane] -> inositol-P-ceramide D (C24) [Golgi] + diglyceride (1-18:1, 2-16:1) [Golgi membrane]
   Genes: KEI1 [YDR367W] and AUR1 [YKL004W]

794. IPC synthase (PI (1-18:1, 2-16:1) ceramide-4 (C26))
   ceramide-4 (C26) [Golgi] + 1-phosphatidyl-1D-myo-inositol (1-18:1, 2-16:1) [Golgi membrane] -> inositol-P-ceramide D (C26) [Golgi] + diglyceride (1-18:1, 2-16:1) [Golgi membrane]
   Genes: KEI1 [YDR367W] and AUR1 [YKL004W]

795. 1-phosphatidyl-1D-myo-inositol (1-18:1, 2-16:1) transport, ER membrane-vacuolar membrane
   1-phosphatidyl-1D-myo-inositol (1-18:1, 2-16:1) [endoplasmic reticulum membrane] <-> 1-phosphatidyl-1D-myo-inositol (1-18:1, 2-16:1) [vacuolar membrane]

796. 1-phosphatidyl-1D-myo-inositol (1-18:1, 2-16:1) transport, ER membrane-cell envelope
   1-phosphatidyl-1D-myo-inositol (1-18:1, 2-16:1) [endoplasmic reticulum membrane] <-> 1-phosphatidyl-1D-myo-inositol (1-18:1, 2-16:1) [cell envelope]

797. 1-phosphatidyl-1D-myo-inositol (1-18:1, 2-16:1) transport, ER membrane-nucleus
   1-phosphatidyl-1D-myo-inositol (1-18:1, 2-16:1) [endoplasmic reticulum membrane] <-> 1-phosphatidyl-1D-myo-inositol (1-18:1, 2-16:1) [nucleus]

798. 1-phosphatidyl-1D-myo-inositol (1-16:0, 2-18:1) transport, cytoplasm-ER membrane
   1-phosphatidyl-1D-myo-inositol (1-16:0, 2-18:1) [cytoplasm] <-> 1-phosphatidyl-1D-myo-inositol (1-16:0, 2-18:1) [endoplasmic reticulum membrane]

799. 1-phosphatidyl-1D-myo-inositol (1-16:0, 2-18:1) transport, ER membrane-Golgi membrane
   1-phosphatidyl-1D-myo-inositol (1-16:0, 2-18:1) [endoplasmic reticulum membrane] <-> 1-phosphatidyl-1D-myo-inositol (1-16:0, 2-18:1) [Golgi membrane]

800. inositolphosphotransferase (PI (1-16:0, 2-18:1) MIPC-A (C24))
   mannosylinositol phosphorylceramide A (C24) [Golgi] + 1-phosphatidyl-1D-myo-inositol (1-16:0, 2-18:1) [Golgi membrane] -> inositol phosphomannosylinositol phosphoceramide A (C24) [Golgi] + diglyceride (1-16:0, 2-18:1) [Golgi membrane]
   Genes: IPT1 [YDR072C]

801. inositolphosphotransferase (PI (1-16:0, 2-18:1) MIPC-A (C26))
   mannosylinositol phosphorylceramide A (C26) [Golgi] + 1-phosphatidyl-1D-myo-inositol (1-16:0, 2-18:1) [Golgi membrane] -> inositol phosphomannosylinositol phosphoceramide A (C26) [Golgi] + diglyceride (1-16:0, 2-18:1) [Golgi membrane]
   Genes: IPT1 [YDR072C]

802. inositolphosphotransferase (PI (1-16:0, 2-18:1) MIPC-B' (C24))
   mannosylinositol phosphorylceramide B' (C24) [Golgi] + 1-phosphatidyl-1D-myo-inositol (1-16:0, 2-18:1) [Golgi membrane] -> inositol phosphomannosylinositol phosphoceramide B' (C24) [Golgi] + diglyceride (1-16:0, 2-18:1) [Golgi membrane]
   Genes: IPT1 [YDR072C]

803. inositolphosphotransferase (PI (1-16:0, 2-18:1) MIPC-B' (C26))
   mannosylinositol phosphorylceramide B' (C26) [Golgi] + 1-phosphatidyl-1D-myo-inositol (1-16:0, 2-18:1) [Golgi membrane] -> inositol phosphomannosylinositol phosphoceramide B' (C26) [Golgi] + diglyceride (1-16:0, 2-18:1) [Golgi membrane]
   Genes: IPT1 [YDR072C]

804. inositolphosphotransferase (PI (1-16:0, 2-18:1) MIPC-B (C24))
   mannosylinositol phosphorylceramide B (C24) [Golgi] + 1-phosphatidyl-1D-myo-inositol (1-16:0, 2-18:1) [Golgi membrane] -> inositol phosphomannosylinositol phosphoceramide B (C24) [Golgi] + diglyceride (1-16:0, 2-18:1) [Golgi membrane]
   Genes: IPT1 [YDR072C]

805. inositolphosphotransferase (PI (1-16:0, 2-18:1) MIPC-B (C26))
   mannosylinositol phosphorylceramide B (C26) [Golgi] + 1-phosphatidyl-1D-myo-inositol (1-16:0, 2-18:1) [Golgi membrane] -> inositol phosphomannosylinositol phosphoceramide B (C26) [Golgi] + diglyceride (1-16:0, 2-18:1) [Golgi membrane]
   Genes: IPT1 [YDR072C]

806. inositolphosphotransferase (PI (1-16:0, 2-18:1) MIPC-C (C24))
   mannosylinositol phosphorylceramide C (C24) [Golgi] + 1-phosphatidyl-1D-myo-inositol (1-16:0, 2-18:1) [Golgi membrane] -> inositol phosphomannosylinositol phosphoceramide C (C24) [Golgi] + diglyceride (1-16:0, 2-18:1) [Golgi membrane]
   Genes: IPT1 [YDR072C]

807. inositolphosphotransferase (PI (1-16:0, 2-18:1) MIPC-C (C26))
   mannosylinositol phosphorylceramide C (C26) [Golgi] + 1-phosphatidyl-1D-myo-inositol (1-16:0, 2-18:1) [Golgi membrane] -> inositol phosphomannosylinositol phosphoceramide C (C26) [Golgi] + diglyceride (1-16:0, 2-18:1) [Golgi membrane]
   Genes: IPT1 [YDR072C]

808. inositolphosphotransferase (PI (1-16:0, 2-18:1) MIPC-D (C24))
   mannosylinositol phosphorylceramide D (C24) [Golgi] + 1-phosphatidyl-1D-myo-inositol (1-16:0, 2-18:1) [Golgi membrane] -> inositol phosphomannosylinositol phosphoceramide D (C24) [Golgi] + diglyceride (1-16:0, 2-18:1) [Golgi membrane]
   Genes: IPT1 [YDR072C]

809. inositolphosphotransferase (PI (1-16:0, 2-18:1) MIPC-D (C26))
   mannosylinositol phosphorylceramide D (C26) [Golgi] + 1-phosphatidyl-1D-myo-inositol (1-16:0, 2-18:1) [Golgi membrane] -> inositol phosphomannosylinositol phosphoceramide D (C26) [Golgi] + diglyceride (1-16:0, 2-18:1) [Golgi membrane]
   Genes: IPT1 [YDR072C]

810. IPC synthase (PI (1-16:0, 2-18:1) ceramide-1 (C24))
   ceramide-1 (C24) [Golgi] + 1-phosphatidyl-1D-myo-inositol (1-16:0, 2-18:1) [Golgi membrane] -> inositol-P-ceramide A (C24) [Golgi] + diglyceride (1-16:0, 2-18:1) [Golgi membrane]
   Genes: KEI1 [YDR367W] and AUR1 [YKL004W]

811. IPC synthase (PI (1-16:0, 2-18:1) ceramide-1 (C26))
   ceramide-1 (C26) [Golgi] + 1-phosphatidyl-1D-myo-inositol (1-16:0, 2-18:1) [Golgi membrane] -> inositol-P-ceramide A (C26) [Golgi] + diglyceride (1-16:0, 2-18:1) [Golgi membrane]
   Genes: KEI1 [YDR367W] and AUR1 [YKL004W]

812. IPC synthase (PI (1-16:0, 2-18:1) ceramide-2 (C24))
   ceramide-2 (C24) [Golgi] + 1-phosphatidyl-1D-myo-inositol (1-16:0, 2-18:1) [Golgi membrane] -> inositol-P-ceramide B (C24) [Golgi] + diglyceride (1-16:0, 2-18:1) [Golgi membrane]
   Genes: KEI1 [YDR367W] and AUR1 [YKL004W]

813. IPC synthase (PI (1-16:0, 2-18:1) ceramide-2 (C26))
   ceramide-2 (C26) [Golgi] + 1-phosphatidyl-1D-myo-inositol (1-16:0, 2-18:1) [Golgi membrane] -> inositol-P-ceramide B (C26) [Golgi] + diglyceride (1-16:0, 2-18:1) [Golgi membrane]
   Genes: KEI1 [YDR367W] and AUR1 [YKL004W]

814. IPC synthase (PI (1-16:0, 2-18:1) ceramide-4 (C24))
   ceramide-4 (C24) [Golgi] + 1-phosphatidyl-1D-myo-inositol (1-16:0, 2-18:1) [Golgi membrane] -> inositol-P-ceramide D (C24) [Golgi] + diglyceride (1-16:0, 2-18:1) [Golgi membrane]
   Genes: KEI1 [YDR367W] and AUR1 [YKL004W]

815. IPC synthase (PI (1-16:0, 2-18:1) ceramide-4 (C26))
   ceramide-4 (C26) [Golgi] + 1-phosphatidyl-1D-myo-inositol (1-16:0, 2-18:1) [Golgi membrane] -> inositol-P-ceramide D (C26) [Golgi] + diglyceride (1-16:0, 2-18:1) [Golgi membrane]
   Genes: KEI1 [YDR367W] and AUR1 [YKL004W]

816. 1-phosphatidyl-1D-myo-inositol (1-16:0, 2-18:1) transport, ER membrane-vacuolar membrane
   1-phosphatidyl-1D-myo-inositol (1-16:0, 2-18:1) [endoplasmic reticulum membrane] <-> 1-phosphatidyl-1D-myo-inositol (1-16:0, 2-18:1) [vacuolar membrane]

817. 1-phosphatidyl-1D-myo-inositol (1-16:0, 2-18:1) transport, ER membrane-cell envelope
   1-phosphatidyl-1D-myo-inositol (1-16:0, 2-18:1) [endoplasmic reticulum membrane] <-> 1-phosphatidyl-1D-myo-inositol (1-16:0, 2-18:1) [cell envelope]

818. 1-phosphatidyl-1D-myo-inositol (1-16:0, 2-18:1) transport, ER membrane-nucleus
   1-phosphatidyl-1D-myo-inositol (1-16:0, 2-18:1) [endoplasmic reticulum membrane] <-> 1-phosphatidyl-1D-myo-inositol (1-16:0, 2-18:1) [nucleus]

819. 1-phosphatidyl-1D-myo-inositol (1-16:1, 2-18:1) transport, cytoplasm-ER membrane
   1-phosphatidyl-1D-myo-inositol (1-16:1, 2-18:1) [cytoplasm] <-> 1-phosphatidyl-1D-myo-inositol (1-16:1, 2-18:1) [endoplasmic reticulum membrane]

820. 1-phosphatidyl-1D-myo-inositol (1-16:1, 2-18:1) transport, ER membrane-Golgi membrane
   1-phosphatidyl-1D-myo-inositol (1-16:1, 2-18:1) [endoplasmic reticulum membrane] <-> 1-phosphatidyl-1D-myo-inositol (1-16:1, 2-18:1) [Golgi membrane]

821. inositolphosphotransferase (PI (1-16:1, 2-18:1) MIPC-A (C24))
   mannosylinositol phosphorylceramide A (C24) [Golgi] + 1-phosphatidyl-1D-myo-inositol (1-16:1, 2-18:1) [Golgi membrane] -> inositol phosphomannosylinositol phosphoceramide A (C24) [Golgi] + diglyceride (1-16:1, 2-18:1) [Golgi membrane]
   Genes: IPT1 [YDR072C]

822. inositolphosphotransferase (PI (1-16:1, 2-18:1) MIPC-A (C26))
   mannosylinositol phosphorylceramide A (C26) [Golgi] + 1-phosphatidyl-1D-myo-inositol (1-16:1, 2-18:1) [Golgi membrane] -> inositol phosphomannosylinositol phosphoceramide A (C26) [Golgi] + diglyceride (1-16:1, 2-18:1) [Golgi membrane]
   Genes: IPT1 [YDR072C]

823. inositolphosphotransferase (PI (1-16:1, 2-18:1) MIPC-B' (C24))
   mannosylinositol phosphorylceramide B' (C24) [Golgi] + 1-phosphatidyl-1D-myo-inositol (1-16:1, 2-18:1) [Golgi membrane] -> inositol phosphomannosylinositol phosphoceramide B' (C24) [Golgi] + diglyceride (1-16:1, 2-18:1) [Golgi membrane]
   Genes: IPT1 [YDR072C]

824. inositolphosphotransferase (PI (1-16:1, 2-18:1) MIPC-B' (C26))
   mannosylinositol phosphorylceramide B' (C26) [Golgi] + 1-phosphatidyl-1D-myo-inositol (1-16:1, 2-18:1) [Golgi membrane] -> inositol phosphomannosylinositol phosphoceramide B' (C26) [Golgi] + diglyceride (1-16:1, 2-18:1) [Golgi membrane]
   Genes: IPT1 [YDR072C]

825. inositolphosphotransferase (PI (1-16:1, 2-18:1) MIPC-B (C24))
   mannosylinositol phosphorylceramide B (C24) [Golgi] + 1-phosphatidyl-1D-myo-inositol (1-16:1, 2-18:1) [Golgi membrane] -> inositol phosphomannosylinositol phosphoceramide B (C24) [Golgi] + diglyceride (1-16:1, 2-18:1) [Golgi membrane]
   Genes: IPT1 [YDR072C]

826. inositolphosphotransferase (PI (1-16:1, 2-18:1) MIPC-B (C26))
   mannosylinositol phosphorylceramide B (C26) [Golgi] + 1-phosphatidyl-1D-myo-inositol (1-16:1, 2-18:1) [Golgi membrane] -> inositol phosphomannosylinositol phosphoceramide B (C26) [Golgi] + diglyceride (1-16:1, 2-18:1) [Golgi membrane]
   Genes: IPT1 [YDR072C]

827. inositolphosphotransferase (PI (1-16:1, 2-18:1) MIPC-C (C24))
   mannosylinositol phosphorylceramide C (C24) [Golgi] + 1-phosphatidyl-1D-myo-inositol (1-16:1, 2-18:1) [Golgi membrane] -> inositol phosphomannosylinositol phosphoceramide C (C24) [Golgi] + diglyceride (1-16:1, 2-18:1) [Golgi membrane]
   Genes: IPT1 [YDR072C]

828. inositolphosphotransferase (PI (1-16:1, 2-18:1) MIPC-C (C26))
   mannosylinositol phosphorylceramide C (C26) [Golgi] + 1-phosphatidyl-1D-myo-inositol (1-16:1, 2-18:1) [Golgi membrane] -> inositol phosphomannosylinositol phosphoceramide C (C26) [Golgi] + diglyceride (1-16:1, 2-18:1) [Golgi membrane]
   Genes: IPT1 [YDR072C]

829. inositolphosphotransferase (PI (1-16:1, 2-18:1) MIPC-D (C24))
   mannosylinositol phosphorylceramide D (C24) [Golgi] + 1-phosphatidyl-1D-myo-inositol (1-16:1, 2-18:1) [Golgi membrane] -> inositol phosphomannosylinositol phosphoceramide D (C24) [Golgi] + diglyceride (1-16:1, 2-18:1) [Golgi membrane]
   Genes: IPT1 [YDR072C]

830. inositolphosphotransferase (PI (1-16:1, 2-18:1) MIPC-D (C26))
   mannosylinositol phosphorylceramide D (C26) [Golgi] + 1-phosphatidyl-1D-myo-inositol (1-16:1, 2-18:1) [Golgi membrane] -> inositol phosphomannosylinositol phosphoceramide D (C26) [Golgi] + diglyceride (1-16:1, 2-18:1) [Golgi membrane]
   Genes: IPT1 [YDR072C]

831. IPC synthase (PI (1-16:1, 2-18:1) ceramide-1 (C24))
   ceramide-1 (C24) [Golgi] + 1-phosphatidyl-1D-myo-inositol (1-16:1, 2-18:1) [Golgi membrane] -> inositol-P-ceramide A (C24) [Golgi] + diglyceride (1-16:1, 2-18:1) [Golgi membrane]
   Genes: KEI1 [YDR367W] and AUR1 [YKL004W]

832. IPC synthase (PI (1-16:1, 2-18:1) ceramide-1 (C26))
   ceramide-1 (C26) [Golgi] + 1-phosphatidyl-1D-myo-inositol (1-16:1, 2-18:1) [Golgi membrane] -> inositol-P-ceramide A (C26) [Golgi] + diglyceride (1-16:1, 2-18:1) [Golgi membrane]
   Genes: KEI1 [YDR367W] and AUR1 [YKL004W]

833. IPC synthase (PI (1-16:1, 2-18:1) ceramide-2 (C24))
   ceramide-2 (C24) [Golgi] + 1-phosphatidyl-1D-myo-inositol (1-16:1, 2-18:1) [Golgi membrane] -> inositol-P-ceramide B (C24) [Golgi] + diglyceride (1-16:1, 2-18:1) [Golgi membrane]
   Genes: KEI1 [YDR367W] and AUR1 [YKL004W]

834. IPC synthase (PI (1-16:1, 2-18:1) ceramide-2 (C26))
   ceramide-2 (C26) [Golgi] + 1-phosphatidyl-1D-myo-inositol (1-16:1, 2-18:1) [Golgi membrane] -> inositol-P-ceramide B (C26) [Golgi] + diglyceride (1-16:1, 2-18:1) [Golgi membrane]
   Genes: KEI1 [YDR367W] and AUR1 [YKL004W]

835. IPC synthase (PI (1-16:1, 2-18:1) ceramide-4 (C24))
   ceramide-4 (C24) [Golgi] + 1-phosphatidyl-1D-myo-inositol (1-16:1, 2-18:1) [Golgi membrane] -> inositol-P-ceramide D (C24) [Golgi] + diglyceride (1-16:1, 2-18:1) [Golgi membrane]
   Genes: KEI1 [YDR367W] and AUR1 [YKL004W]

836. IPC synthase (PI (1-16:1, 2-18:1) ceramide-4 (C26))
   ceramide-4 (C26) [Golgi] + 1-phosphatidyl-1D-myo-inositol (1-16:1, 2-18:1) [Golgi membrane] -> inositol-P-ceramide D (C26) [Golgi] + diglyceride (1-16:1, 2-18:1) [Golgi membrane]
   Genes: KEI1 [YDR367W] and AUR1 [YKL004W]

837. 1-phosphatidyl-1D-myo-inositol (1-16:1, 2-18:1) transport, ER membrane-vacuolar membrane
   1-phosphatidyl-1D-myo-inositol (1-16:1, 2-18:1) [endoplasmic reticulum membrane] <-> 1-phosphatidyl-1D-myo-inositol (1-16:1, 2-18:1) [vacuolar membrane]

838. 1-phosphatidyl-1D-myo-inositol (1-16:1, 2-18:1) transport, ER membrane-cell envelope
   1-phosphatidyl-1D-myo-inositol (1-16:1, 2-18:1) [endoplasmic reticulum membrane] <-> 1-phosphatidyl-1D-myo-inositol (1-16:1, 2-18:1) [cell envelope]

839. 1-phosphatidyl-1D-myo-inositol (1-16:1, 2-18:1) transport, ER membrane-nucleus
   1-phosphatidyl-1D-myo-inositol (1-16:1, 2-18:1) [endoplasmic reticulum membrane] <-> 1-phosphatidyl-1D-myo-inositol (1-16:1, 2-18:1) [nucleus]

840. 1-phosphatidyl-1D-myo-inositol (1-18:0, 2-18:1) transport, cytoplasm-ER membrane
   1-phosphatidyl-1D-myo-inositol (1-18:0, 2-18:1) [cytoplasm] <-> 1-phosphatidyl-1D-myo-inositol (1-18:0, 2-18:1) [endoplasmic reticulum membrane]

841. 1-phosphatidyl-1D-myo-inositol (1-18:0, 2-18:1) transport, ER membrane-Golgi membrane
   1-phosphatidyl-1D-myo-inositol (1-18:0, 2-18:1) [endoplasmic reticulum membrane] <-> 1-phosphatidyl-1D-myo-inositol (1-18:0, 2-18:1) [Golgi membrane]

842. inositolphosphotransferase (PI (1-18:0, 2-18:1) MIPC-A (C24))
   mannosylinositol phosphorylceramide A (C24) [Golgi] + 1-phosphatidyl-1D-myo-inositol (1-18:0, 2-18:1) [Golgi membrane] -> inositol phosphomannosylinositol phosphoceramide A (C24) [Golgi] + diglyceride (1-18:0, 2-18:1) [Golgi membrane]
   Genes: IPT1 [YDR072C]

843. inositolphosphotransferase (PI (1-18:0, 2-18:1) MIPC-A (C26))
   mannosylinositol phosphorylceramide A (C26) [Golgi] + 1-phosphatidyl-1D-myo-inositol (1-18:0, 2-18:1) [Golgi membrane] -> inositol phosphomannosylinositol phosphoceramide A (C26) [Golgi] + diglyceride (1-18:0, 2-18:1) [Golgi membrane]
   Genes: IPT1 [YDR072C]

844. inositolphosphotransferase (PI (1-18:0, 2-18:1) MIPC-B' (C24))
   mannosylinositol phosphorylceramide B' (C24) [Golgi] + 1-phosphatidyl-1D-myo-inositol (1-18:0, 2-18:1) [Golgi membrane] -> inositol phosphomannosylinositol phosphoceramide B' (C24) [Golgi] + diglyceride (1-18:0, 2-18:1) [Golgi membrane]
   Genes: IPT1 [YDR072C]

845. inositolphosphotransferase (PI (1-18:0, 2-18:1) MIPC-B' (C26))
   mannosylinositol phosphorylceramide B' (C26) [Golgi] + 1-phosphatidyl-1D-myo-inositol (1-18:0, 2-18:1) [Golgi membrane] -> inositol phosphomannosylinositol phosphoceramide B' (C26) [Golgi] + diglyceride (1-18:0, 2-18:1) [Golgi membrane]
   Genes: IPT1 [YDR072C]

846. inositolphosphotransferase (PI (1-18:0, 2-18:1) MIPC-B (C24))
   mannosylinositol phosphorylceramide B (C24) [Golgi] + 1-phosphatidyl-1D-myo-inositol (1-18:0, 2-18:1) [Golgi membrane] -> inositol phosphomannosylinositol phosphoceramide B (C24) [Golgi] + diglyceride (1-18:0, 2-18:1) [Golgi membrane]
   Genes: IPT1 [YDR072C]

847. inositolphosphotransferase (PI (1-18:0, 2-18:1) MIPC-B (C26))
   mannosylinositol phosphorylceramide B (C26) [Golgi] + 1-phosphatidyl-1D-myo-inositol (1-18:0, 2-18:1) [Golgi membrane] -> inositol phosphomannosylinositol phosphoceramide B (C26) [Golgi] + diglyceride (1-18:0, 2-18:1) [Golgi membrane]
   Genes: IPT1 [YDR072C]

848. inositolphosphotransferase (PI (1-18:0, 2-18:1) MIPC-C (C24))
   mannosylinositol phosphorylceramide C (C24) [Golgi] + 1-phosphatidyl-1D-myo-inositol (1-18:0, 2-18:1) [Golgi membrane] -> inositol phosphomannosylinositol phosphoceramide C (C24) [Golgi] + diglyceride (1-18:0, 2-18:1) [Golgi membrane]
   Genes: IPT1 [YDR072C]

849. inositolphosphotransferase (PI (1-18:0, 2-18:1) MIPC-C (C26))
   mannosylinositol phosphorylceramide C (C26) [Golgi] + 1-phosphatidyl-1D-myo-inositol (1-18:0, 2-18:1) [Golgi membrane] -> inositol phosphomannosylinositol phosphoceramide C (C26) [Golgi] + diglyceride (1-18:0, 2-18:1) [Golgi membrane]
   Genes: IPT1 [YDR072C]

850. inositolphosphotransferase (PI (1-18:0, 2-18:1) MIPC-D (C24))
   mannosylinositol phosphorylceramide D (C24) [Golgi] + 1-phosphatidyl-1D-myo-inositol (1-18:0, 2-18:1) [Golgi membrane] -> inositol phosphomannosylinositol phosphoceramide D (C24) [Golgi] + diglyceride (1-18:0, 2-18:1) [Golgi membrane]
   Genes: IPT1 [YDR072C]

851. inositolphosphotransferase (PI (1-18:0, 2-18:1) MIPC-D (C26))
   mannosylinositol phosphorylceramide D (C26) [Golgi] + 1-phosphatidyl-1D-myo-inositol (1-18:0, 2-18:1) [Golgi membrane] -> inositol phosphomannosylinositol phosphoceramide D (C26) [Golgi] + diglyceride (1-18:0, 2-18:1) [Golgi membrane]
   Genes: IPT1 [YDR072C]

852. IPC synthase (PI (1-18:0, 2-18:1) ceramide-1 (C24))
   ceramide-1 (C24) [Golgi] + 1-phosphatidyl-1D-myo-inositol (1-18:0, 2-18:1) [Golgi membrane] -> inositol-P-ceramide A (C24) [Golgi] + diglyceride (1-18:0, 2-18:1) [Golgi membrane]
   Genes: KEI1 [YDR367W] and AUR1 [YKL004W]

853. IPC synthase (PI (1-18:0, 2-18:1) ceramide-1 (C26))
   ceramide-1 (C26) [Golgi] + 1-phosphatidyl-1D-myo-inositol (1-18:0, 2-18:1) [Golgi membrane] -> inositol-P-ceramide A (C26) [Golgi] + diglyceride (1-18:0, 2-18:1) [Golgi membrane]
   Genes: KEI1 [YDR367W] and AUR1 [YKL004W]

854. IPC synthase (PI (1-18:0, 2-18:1) ceramide-2 (C24))
   ceramide-2 (C24) [Golgi] + 1-phosphatidyl-1D-myo-inositol (1-18:0, 2-18:1) [Golgi membrane] -> inositol-P-ceramide B (C24) [Golgi] + diglyceride (1-18:0, 2-18:1) [Golgi membrane]
   Genes: KEI1 [YDR367W] and AUR1 [YKL004W]

855. IPC synthase (PI (1-18:0, 2-18:1) ceramide-2 (C26))
   ceramide-2 (C26) [Golgi] + 1-phosphatidyl-1D-myo-inositol (1-18:0, 2-18:1) [Golgi membrane] -> inositol-P-ceramide B (C26) [Golgi] + diglyceride (1-18:0, 2-18:1) [Golgi membrane]
   Genes: KEI1 [YDR367W] and AUR1 [YKL004W]

856. IPC synthase (PI (1-18:0, 2-18:1) ceramide-4 (C24))
   ceramide-4 (C24) [Golgi] + 1-phosphatidyl-1D-myo-inositol (1-18:0, 2-18:1) [Golgi membrane] -> inositol-P-ceramide D (C24) [Golgi] + diglyceride (1-18:0, 2-18:1) [Golgi membrane]
   Genes: KEI1 [YDR367W] and AUR1 [YKL004W]

857. IPC synthase (PI (1-18:0, 2-18:1) ceramide-4 (C26))
   ceramide-4 (C26) [Golgi] + 1-phosphatidyl-1D-myo-inositol (1-18:0, 2-18:1) [Golgi membrane] -> inositol-P-ceramide D (C26) [Golgi] + diglyceride (1-18:0, 2-18:1) [Golgi membrane]
   Genes: KEI1 [YDR367W] and AUR1 [YKL004W]

858. 1-phosphatidyl-1D-myo-inositol (1-18:0, 2-18:1) transport, ER membrane-vacuolar membrane
   1-phosphatidyl-1D-myo-inositol (1-18:0, 2-18:1) [endoplasmic reticulum membrane] <-> 1-phosphatidyl-1D-myo-inositol (1-18:0, 2-18:1) [vacuolar membrane]

859. 1-phosphatidyl-1D-myo-inositol (1-18:0, 2-18:1) transport, ER membrane-cell envelope
   1-phosphatidyl-1D-myo-inositol (1-18:0, 2-18:1) [endoplasmic reticulum membrane] <-> 1-phosphatidyl-1D-myo-inositol (1-18:0, 2-18:1) [cell envelope]

860. 1-phosphatidyl-1D-myo-inositol (1-18:0, 2-18:1) transport, ER membrane-nucleus
   1-phosphatidyl-1D-myo-inositol (1-18:0, 2-18:1) [endoplasmic reticulum membrane] <-> 1-phosphatidyl-1D-myo-inositol (1-18:0, 2-18:1) [nucleus]

861. 1-phosphatidyl-1D-myo-inositol (1-18:1, 2-18:1) transport, cytoplasm-ER membrane
   1-phosphatidyl-1D-myo-inositol (1-18:1, 2-18:1) [cytoplasm] <-> 1-phosphatidyl-1D-myo-inositol (1-18:1, 2-18:1) [endoplasmic reticulum membrane]

862. 1-phosphatidyl-1D-myo-inositol (1-18:1, 2-18:1) transport, ER membrane-Golgi membrane
   1-phosphatidyl-1D-myo-inositol (1-18:1, 2-18:1) [endoplasmic reticulum membrane] <-> 1-phosphatidyl-1D-myo-inositol (1-18:1, 2-18:1) [Golgi membrane]

863. inositolphosphotransferase (PI (1-18:1, 2-18:1) MIPC-A (C24))
   mannosylinositol phosphorylceramide A (C24) [Golgi] + 1-phosphatidyl-1D-myo-inositol (1-18:1, 2-18:1) [Golgi membrane] -> inositol phosphomannosylinositol phosphoceramide A (C24) [Golgi] + diglyceride (1-18:1, 2-18:1) [Golgi membrane]
   Genes: IPT1 [YDR072C]

864. inositolphosphotransferase (PI (1-18:1, 2-18:1) MIPC-A (C26))
   mannosylinositol phosphorylceramide A (C26) [Golgi] + 1-phosphatidyl-1D-myo-inositol (1-18:1, 2-18:1) [Golgi membrane] -> inositol phosphomannosylinositol phosphoceramide A (C26) [Golgi] + diglyceride (1-18:1, 2-18:1) [Golgi membrane]
   Genes: IPT1 [YDR072C]

865. inositolphosphotransferase (PI (1-18:1, 2-18:1) MIPC-B' (C24))
   mannosylinositol phosphorylceramide B' (C24) [Golgi] + 1-phosphatidyl-1D-myo-inositol (1-18:1, 2-18:1) [Golgi membrane] -> inositol phosphomannosylinositol phosphoceramide B' (C24) [Golgi] + diglyceride (1-18:1, 2-18:1) [Golgi membrane]
   Genes: IPT1 [YDR072C]

866. inositolphosphotransferase (PI (1-18:1, 2-18:1) MIPC-B' (C26))
   mannosylinositol phosphorylceramide B' (C26) [Golgi] + 1-phosphatidyl-1D-myo-inositol (1-18:1, 2-18:1) [Golgi membrane] -> inositol phosphomannosylinositol phosphoceramide B' (C26) [Golgi] + diglyceride (1-18:1, 2-18:1) [Golgi membrane]
   Genes: IPT1 [YDR072C]

867. inositolphosphotransferase (PI (1-18:1, 2-18:1) MIPC-B (C24))
   mannosylinositol phosphorylceramide B (C24) [Golgi] + 1-phosphatidyl-1D-myo-inositol (1-18:1, 2-18:1) [Golgi membrane] -> inositol phosphomannosylinositol phosphoceramide B (C24) [Golgi] + diglyceride (1-18:1, 2-18:1) [Golgi membrane]
   Genes: IPT1 [YDR072C]

868. inositolphosphotransferase (PI (1-18:1, 2-18:1) MIPC-B (C26))
   mannosylinositol phosphorylceramide B (C26) [Golgi] + 1-phosphatidyl-1D-myo-inositol (1-18:1, 2-18:1) [Golgi membrane] -> inositol phosphomannosylinositol phosphoceramide B (C26) [Golgi] + diglyceride (1-18:1, 2-18:1) [Golgi membrane]
   Genes: IPT1 [YDR072C]

869. inositolphosphotransferase (PI (1-18:1, 2-18:1) MIPC-C (C24))
   mannosylinositol phosphorylceramide C (C24) [Golgi] + 1-phosphatidyl-1D-myo-inositol (1-18:1, 2-18:1) [Golgi membrane] -> inositol phosphomannosylinositol phosphoceramide C (C24) [Golgi] + diglyceride (1-18:1, 2-18:1) [Golgi membrane]
   Genes: IPT1 [YDR072C]

870. inositolphosphotransferase (PI (1-18:1, 2-18:1) MIPC-C (C26))
   mannosylinositol phosphorylceramide C (C26) [Golgi] + 1-phosphatidyl-1D-myo-inositol (1-18:1, 2-18:1) [Golgi membrane] -> inositol phosphomannosylinositol phosphoceramide C (C26) [Golgi] + diglyceride (1-18:1, 2-18:1) [Golgi membrane]
   Genes: IPT1 [YDR072C]

871. inositolphosphotransferase (PI (1-18:1, 2-18:1) MIPC-D (C24))
   mannosylinositol phosphorylceramide D (C24) [Golgi] + 1-phosphatidyl-1D-myo-inositol (1-18:1, 2-18:1) [Golgi membrane] -> inositol phosphomannosylinositol phosphoceramide D (C24) [Golgi] + diglyceride (1-18:1, 2-18:1) [Golgi membrane]
   Genes: IPT1 [YDR072C]

872. inositolphosphotransferase (PI (1-18:1, 2-18:1) MIPC-D (C26))
   mannosylinositol phosphorylceramide D (C26) [Golgi] + 1-phosphatidyl-1D-myo-inositol (1-18:1, 2-18:1) [Golgi membrane] -> inositol phosphomannosylinositol phosphoceramide D (C26) [Golgi] + diglyceride (1-18:1, 2-18:1) [Golgi membrane]
   Genes: IPT1 [YDR072C]

873. IPC synthase (PI (1-18:1, 2-18:1) ceramide-1 (C24))
   ceramide-1 (C24) [Golgi] + 1-phosphatidyl-1D-myo-inositol (1-18:1, 2-18:1) [Golgi membrane] -> inositol-P-ceramide A (C24) [Golgi] + diglyceride (1-18:1, 2-18:1) [Golgi membrane]
   Genes: KEI1 [YDR367W] and AUR1 [YKL004W]

874. IPC synthase (PI (1-18:1, 2-18:1) ceramide-1 (C26))
   ceramide-1 (C26) [Golgi] + 1-phosphatidyl-1D-myo-inositol (1-18:1, 2-18:1) [Golgi membrane] -> inositol-P-ceramide A (C26) [Golgi] + diglyceride (1-18:1, 2-18:1) [Golgi membrane]
   Genes: KEI1 [YDR367W] and AUR1 [YKL004W]

875. IPC synthase (PI (1-18:1, 2-18:1) ceramide-2 (C24))
   ceramide-2 (C24) [Golgi] + 1-phosphatidyl-1D-myo-inositol (1-18:1, 2-18:1) [Golgi membrane] -> inositol-P-ceramide B (C24) [Golgi] + diglyceride (1-18:1, 2-18:1) [Golgi membrane]
   Genes: KEI1 [YDR367W] and AUR1 [YKL004W]

876. IPC synthase (PI (1-18:1, 2-18:1) ceramide-2 (C26))
   ceramide-2 (C26) [Golgi] + 1-phosphatidyl-1D-myo-inositol (1-18:1, 2-18:1) [Golgi membrane] -> inositol-P-ceramide B (C26) [Golgi] + diglyceride (1-18:1, 2-18:1) [Golgi membrane]
   Genes: KEI1 [YDR367W] and AUR1 [YKL004W]

877. IPC synthase (PI (1-18:1, 2-18:1) ceramide-4 (C24))
   ceramide-4 (C24) [Golgi] + 1-phosphatidyl-1D-myo-inositol (1-18:1, 2-18:1) [Golgi membrane] -> inositol-P-ceramide D (C24) [Golgi] + diglyceride (1-18:1, 2-18:1) [Golgi membrane]
   Genes: KEI1 [YDR367W] and AUR1 [YKL004W]

878. IPC synthase (PI (1-18:1, 2-18:1) ceramide-4 (C26))
   ceramide-4 (C26) [Golgi] + 1-phosphatidyl-1D-myo-inositol (1-18:1, 2-18:1) [Golgi membrane] -> inositol-P-ceramide D (C26) [Golgi] + diglyceride (1-18:1, 2-18:1) [Golgi membrane]
   Genes: KEI1 [YDR367W] and AUR1 [YKL004W]

879. 1-phosphatidyl-1D-myo-inositol (1-18:1, 2-18:1) transport, ER membrane-vacuolar membrane
   1-phosphatidyl-1D-myo-inositol (1-18:1, 2-18:1) [endoplasmic reticulum membrane] <-> 1-phosphatidyl-1D-myo-inositol (1-18:1, 2-18:1) [vacuolar membrane]

880. 1-phosphatidyl-1D-myo-inositol (1-18:1, 2-18:1) transport, ER membrane-cell envelope
   1-phosphatidyl-1D-myo-inositol (1-18:1, 2-18:1) [endoplasmic reticulum membrane] <-> 1-phosphatidyl-1D-myo-inositol (1-18:1, 2-18:1) [cell envelope]

881. 1-phosphatidyl-1D-myo-inositol (1-18:1, 2-18:1) transport, ER membrane-nucleus
   1-phosphatidyl-1D-myo-inositol (1-18:1, 2-18:1) [endoplasmic reticulum membrane] <-> 1-phosphatidyl-1D-myo-inositol (1-18:1, 2-18:1) [nucleus]